AGORA2 Escherichia coli P0304799 3: Plant polysaccharide degradation
Organism: Escherichia coli P0304799 3
3 reactions and 1 gene.

- H2O + Melibiose → D-Galactose + D-glucose in the cytosol. a-galactosidase (melibiose) (EC 3.2.1.22), encoded by ECP03047993_RS26125.
- H2O + Stachyose ⇌ D-Galactose + Raffinose in the cytosol. a-galactosidase (stachyose) (EC 3.2.1.22), encoded by ECP03047993_RS26125.
- H2O + Raffinose → D-Galactose + Sucrose in the cytosol. Raffinose galactohydrolase (EC 3.2.1.22), encoded by ECP03047993_RS26125.